Path2Models BMID000000140567: Pyruvate metabolism
Organism: Mycoplasma hyopneumoniae (strain 232)
19 reactions and 17 genes.
The model assigns no subsystems; reactions are grouped by the KEGG pathway of their KEGG reaction, so a group may be only a fragment of its pathway. Arrows are two-way because the pipeline did not curate directions.

1. acetyl-CoA:phosphate acetyltransferase, EC 2.3.1.8
   CoA + acetyl phosphate(2-) <=> acetyl-CoA(4-) + phosphate  (intracellular)
   Genes: mhp506 or MetaCyc_GH8B_531_MONOMER

2. acetyl-CoA:enzyme N6-(dihydrolipoyl)lysine S-acetyltransferase, EC 2.3.1.12
   dihydrolipoylprotein + acetyl-CoA(4-) <=> CoA + [Dihydrolipoyllysine-residue acetyltransferase] S-acetyldihydrolipoyllysine  (intracellular)
   Genes: mhp503 or mhp264 or mhp265 or mhp504 or mhp587

3. R03270, EC 1.2.4.1
   H(+) + [Dihydrolipoyllysine-residue acetyltransferase] S-acetyldihydrolipoyllysine + Thiamine diphosphate <=> 2-Hydroxyethyl-ThPP + Enzyme N6-(lipoyl)lysine  (intracellular)
   Genes: mhp264 or mhp265 or mhp503 or mhp504 or mhp587

4. pyruvate:thiamin diphosphate acetaldehydetransferase (decarboxylating), EC 1.2.4.1, 2.2.1.6, 4.1.1.1
   H(+) + H(+) + pyruvate + Thiamine diphosphate <=> CO(2) + 2-Hydroxyethyl-ThPP  (intracellular)
   Genes: mhp264 or mhp265 or mhp503 or mhp504 or mhp587 or MetaCyc_GH8B_271_MONOMER or MetaCyc_GH8B_272_MONOMER

5. pyruvate:ferredoxin 2-oxidoreductase (CoA-acetylating), EC 1.2.7.-, 1.2.7.1
   H(+) + CO(2) + reduced ferredoxin + acetyl-CoA(4-) <=> CoA + oxidized ferredoxin + pyruvate  (intracellular)
   Genes: mhp264 or mhp265 or mhp503 or mhp504 or mhp587

6. (S)-Lactate:NAD+ oxidoreductase, EC 1.1.1.27
   H(+) + NADH(2-) + pyruvate <=> (S)-lactate + NAD(+)  (intracellular)
   Genes: mhp245 or mhp469 or MetaCyc_GH8B_250_MONOMER or MetaCyc_GH8B_494_MONOMER

7. (S)-Lactate:ferricytochrome-c 2-oxidoreductase, EC 1.1.2.3
   2 H(+) + pyruvate + 2 ferrocytochrome c <=> (S)-lactate + 2 ferricytochrome c  (intracellular)
   Genes: mhp245 or mhp469

8. (S)-Lactate:oxaloacetate oxidoreductase, EC 1.1.99.7
   pyruvate + (S)-malate <=> (S)-lactate + oxaloacetate  (intracellular)
   Genes: mhp245 or mhp469

9. (S)-malate:NAD+ oxidoreductase, EC 1.1.1.299, 1.1.1.37, 1.1.1.38
   H(+) + NADH(2-) + oxaloacetate <=> NAD(+) + (S)-malate  (intracellular)
   Genes: MetaCyc_GH8B_250_MONOMER

10. (S)-malate hydro-lyase (fumarate-forming), EC 4.2.1.2
   H2O + fumarate(2-) <=> (S)-malate  (intracellular)

11. enzyme N6-(dihydrolipoyl)lysine:NAD+ oxidoreductase, EC 1.8.1.4
   H(+) + NADH(2-) + Enzyme N6-(lipoyl)lysine <=> dihydrolipoylprotein + NAD(+)  (intracellular)
   Genes: mhp504 or mhp587 or mhp264 or mhp265 or mhp503

12. (R)-Lactate:NAD+ oxidoreductase, EC 1.1.1.28
   H(+) + NADH(2-) + pyruvate <=> (R)-lactate + NAD(+)  (intracellular)

13. acetaldehyde:NAD+ oxidoreductase (CoA-acetylating), EC 1.2.1.10
   H(+) + NADH(2-) + acetyl-CoA(4-) <=> CoA + acetaldehyde + NAD(+)  (intracellular)

14. ATP:pyruvate 2-O-phosphotransferase, EC 2.7.1.40
   pyruvate + ATP <=> H(+) + ADP + phosphoenolpyruvate  (intracellular)
   Genes: mhp255 or MetaCyc_GH8B_261_MONOMER

15. NTP:pyruvate O2-phosphotransferase, EC 2.7.1.40
   pyruvate + ribonucleoside triphosphate <=> ribonucleoside diphosphate + phosphoenolpyruvate  (intracellular)
   Genes: mhp255

16. ATP:pyruvate,water phosphotransferase, EC 2.7.9.2
   H2O + pyruvate + ATP <=> 2 H(+) + AMP + phosphoenolpyruvate + phosphate  (intracellular)
   Genes: mhp255

17. Acetyl-CoA:formate C-acetyltransferase, EC 1.97.1.4, 2.3.1.54
   CoA + pyruvate <=> acetyl-CoA(4-) + formate  (intracellular)
   Genes: mhp264 or mhp265 or mhp503 or mhp504 or mhp587

18. ATP:acetate phosphotransferase, EC 2.7.2.1, 2.7.2.15
   acetyl phosphate(2-) + ADP <=> acetate + ATP  (intracellular)
   Genes: mhp505 or MetaCyc_GH8B_530_MONOMER

19. diphosphate:acetate phosphotransferase, EC 2.7.2.12
   acetyl phosphate(2-) + phosphate <=> diphosphate(3-) + acetate  (intracellular)
   Genes: mhp505